Shewanella_sp_NWS_MAG_00001_testmultiplegenomes (TheMEMOLab/SalmonMicrobialGenomeAtlas_SMGA): Propanoate metabolism
Organism: an organism or community that the file does not name
7 reactions and 11 genes.
The model file names no subsystems; reactions are grouped by the subsystem or pathway that their identifiers have in BiGG, VMH, KEGG or MetaCyc, so a group may be only a fragment of its pathway.

1. Propionyladenylate CoA propionyltransferase (R_rxn00675), EC 6.2.1.1, 6.2.1.17
   Coenzyme A + Propinol adenylate -> H+ + AMP + Propanoyl-CoA  (cytosol)
   Genes: Shewanella_sp._NWS_MAG_00001__testmultiplegenomes.RAST.CDS.1762

2. propanoyl CoA phosphate propanoyltransferase (R_rxn00670), EC 2.3.1.-, 2.3.1.222, 2.3.1.8
   Phosphate + Propanoyl-CoA <-> Coenzyme A + Propanoyl phosphate  (cytosol)
   Genes: Shewanella_sp._NWS_MAG_00001__testmultiplegenomes.RAST.CDS.1343 or Shewanella_sp._NWS_MAG_00001__testmultiplegenomes.RAST.CDS.2488

3. propanoyl CoA oxaloacetate C propanoyltransferase thioester hydrolysing 1 carboxyethyl forming (R_rxn00679), EC 2.3.3.5, 4.1.3.31
   H2O + Oxaloacetate + Propanoyl-CoA -> H+ + Coenzyme A + 2-Methylcitrate  (cytosol)
   Genes: Shewanella_sp._NWS_MAG_00001__testmultiplegenomes.RAST.CDS.1494

4. 2 Hydroxybutane 1 2 3 tricarboxylate hydro lyase (R_rxn03060), EC 4.2.1.79
   2-Methylcitrate <-> H2O + Cis-2-Methylaconitate  (cytosol)
   Genes: Shewanella_sp._NWS_MAG_00001__testmultiplegenomes.RAST.CDS.1493

5. 2S 3R 3 Hydroxybutane 1 2 3 tricarboxylate hydro lyase (R_rxn03061), EC 4.2.1.99
   Methylisocitrate <-> H2O + Cis-2-Methylaconitate  (cytosol)
   Genes: Shewanella_sp._NWS_MAG_00001__testmultiplegenomes.RAST.CDS.3412

6. propanoyl CoA formate C propanoyltransferase (R_rxn04794), EC 2.3.1.-, 2.3.1.54
   Coenzyme A + 2-Oxobutanoate <-> Formate + Propanoyl-CoA  (cytosol)
   Genes: Shewanella_sp._NWS_MAG_00001__testmultiplegenomes.RAST.CDS.2492

7. Propane 1 3 diol NAD plus 1 oxidoreductase (R_rxn01710), EC 1.1.1.1, 1.1.1.202
   H+ + Nicotinamide adenine dinucleotide - reduced + Propanal <-> Nicotinamide adenine dinucleotide + 1-Propanol  (cytosol)
   Genes: Shewanella_sp._NWS_MAG_00001__testmultiplegenomes.RAST.CDS.3352 or Shewanella_sp._NWS_MAG_00001__testmultiplegenomes.RAST.CDS.1036 or Shewanella_sp._NWS_MAG_00001__testmultiplegenomes.RAST.CDS.2827 or Shewanella_sp._NWS_MAG_00001__testmultiplegenomes.RAST.CDS.2897

Genes: Shewanella_sp._NWS_MAG_00001__testmultiplegenomes.RAST.CDS.1343, Shewanella_sp._NWS_MAG_00001__testmultiplegenomes.RAST.CDS.2488, Shewanella_sp._NWS_MAG_00001__testmultiplegenomes.RAST.CDS.1762, Shewanella_sp._NWS_MAG_00001__testmultiplegenomes.RAST.CDS.1494, Shewanella_sp._NWS_MAG_00001__testmultiplegenomes.RAST.CDS.3352, Shewanella_sp._NWS_MAG_00001__testmultiplegenomes.RAST.CDS.1036, Shewanella_sp._NWS_MAG_00001__testmultiplegenomes.RAST.CDS.2827, Shewanella_sp._NWS_MAG_00001__testmultiplegenomes.RAST.CDS.2897, Shewanella_sp._NWS_MAG_00001__testmultiplegenomes.RAST.CDS.1493, Shewanella_sp._NWS_MAG_00001__testmultiplegenomes.RAST.CDS.3412, Shewanella_sp._NWS_MAG_00001__testmultiplegenomes.RAST.CDS.2492